AGORA2 Blautia torques ERR1022325: Pentose phosphate pathway
Organism: Blautia torques ERR1022325
16 reactions and 18 genes.

- ATP + 2-deoxy-D-ribose -> 2-deoxy-D-ribose 5-phosphate(2-) + ADP + H+ in the cytosol. Deoxyribokinase (EC 2.7.1.15), encoded by ERR1022325.contigs.RAST.CDS.800.
- 2-deoxy-D-ribose 5-phosphate(2-) <-> Acetaldehyde + Glyceraldehyde 3-phosphate in the cytosol. 2-Deoxy-D-ribose-5-phosphate acetaldehyde-lyase (EC 4.1.2.4), encoded by ERR1022325.contigs.RAST.CDS.2363.
- Glyceraldehyde 3-phosphate + Sedoheptulose 7-phosphate <-> D-Erythrose 4-phosphate + D-Fructose 6-phosphate in the cytosol. Transaldolase (EC 2.2.1.2), encoded by ERR1022325.contigs.RAST.CDS.2020.
- Sedoheptulose 1,7-bisphosphate <-> Dihydroxyacetone phosphate + D-Erythrose 4-phosphate in the cytosol. Sedoheptulose 1,7-bisphosphate D-glyceraldehyde-3-phosphate-lyase (EC 4.1.2.13), encoded by ERR1022325.contigs.RAST.CDS.965.
- D-Erythrose 4-phosphate + D-xylulose 5-phosphate(2-) <-> D-Fructose 6-phosphate + Glyceraldehyde 3-phosphate in the cytosol. Transketolase (EC 2.2.1.1), encoded by ERR1022325.contigs.RAST.CDS.2018 or ERR1022325.contigs.RAST.CDS.2019.
- alpha-D-Ribose 5-phosphate + D-xylulose 5-phosphate(2-) <-> Glyceraldehyde 3-phosphate + Sedoheptulose 7-phosphate in the cytosol. Transketolase (EC 2.2.1.1), encoded by ERR1022325.contigs.RAST.CDS.2018 or ERR1022325.contigs.RAST.CDS.2019.
- ATP + Sedoheptulose 7-phosphate -> ADP + H+ + Sedoheptulose 1,7-bisphosphate in the cytosol. ATPSedoheptulose 7-phosphate 1-phosphotransferase (EC 2.7.1.11), encoded by ERR1022325.contigs.RAST.CDS.1789 or ERR1022325.contigs.RAST.CDS.387 or ERR1022325.contigs.RAST.CDS.2024.
- 2-Deoxy-D-ribose 1-phosphate <-> 2-deoxy-D-ribose 5-phosphate(2-) in the cytosol. 2-Deoxy-D-Ribose 1-Phosphate 1, 5-Phosphomutase Ec:5.4.2.7, encoded by ERR1022325.contigs.RAST.CDS.86.
- alpha-D-Ribose 1-phosphate <-> alpha-D-Ribose 5-phosphate in the cytosol. Phosphopentomutase (EC 5.4.2.-, 5.4.2.2, 5.4.2.7), encoded by ERR1022325.contigs.RAST.CDS.86.
- ATP + alpha-D-Ribose 5-phosphate <-> AMP + H+ + 5-Phospho-alpha-D-ribose 1-diphosphate in the cytosol. Phosphoribosylpyrophosphate Synthetase (EC 2.7.6.1), encoded by ERR1022325.contigs.RAST.CDS.1453 or ERR1022325.contigs.RAST.CDS.991.
- alpha-D-Ribose 5-phosphate <-> D-ribulose 5-phosphate(2-) in the cytosol. Ribose-5-Phosphate Isomerase (EC 5.3.1.6), encoded by ERR1022325.contigs.RAST.CDS.1037.
- D-ribulose 5-phosphate(2-) <-> D-xylulose 5-phosphate(2-) in the cytosol. Ribulose 5-Phosphate 3-Epimerase (EC 5.1.3.1), encoded by ERR1022325.contigs.RAST.CDS.1552.
- ATP + D-ribose -> ADP + H+ + alpha-D-Ribose 5-phosphate in the cytosol. Ribokinase (EC 2.7.1.15), encoded by ERR1022325.contigs.RAST.CDS.800.
- ATP + D-ribulose -> ADP + H+ + D-ribulose 5-phosphate(2-) in the cytosol. D-Ribulokinase (EC 2.7.1.47), encoded by ERR1022325.contigs.RAST.CDS.682.
- ATP + L-Ribulose -> ADP + H+ + L-Ribulose 5-phosphate in the cytosol. L-ribulokinase (L-ribulose) (EC 2.7.1.16), encoded by ERR1022325.contigs.RAST.CDS.682.
- ATP + D-xylulose -> ADP + H+ + D-xylulose 5-phosphate(2-) in the cytosol. Xylulokinase (EC 2.7.1.17), encoded by ERR1022325.contigs.RAST.CDS.367 or ERR1022325.contigs.RAST.CDS.2617 or ERR1022325.contigs.RAST.CDS.2571.

Genes: ERR1022325.contigs.RAST.CDS.800, ERR1022325.contigs.RAST.CDS.2363, ERR1022325.contigs.RAST.CDS.965, ERR1022325.contigs.RAST.CDS.1789, ERR1022325.contigs.RAST.CDS.387, ERR1022325.contigs.RAST.CDS.2024, ERR1022325.contigs.RAST.CDS.86, ERR1022325.contigs.RAST.CDS.1453, ERR1022325.contigs.RAST.CDS.991, ERR1022325.contigs.RAST.CDS.682, ERR1022325.contigs.RAST.CDS.1552, ERR1022325.contigs.RAST.CDS.1037, ERR1022325.contigs.RAST.CDS.2020, ERR1022325.contigs.RAST.CDS.2018, ERR1022325.contigs.RAST.CDS.2019, ERR1022325.contigs.RAST.CDS.367, ERR1022325.contigs.RAST.CDS.2617, ERR1022325.contigs.RAST.CDS.2571